A KEGG organism pathway
Organism: Metallosphaera sedula Ron 12/II (Prokaryotes > Archaea > Thermoproteota > Metallosphaera)
Genes are placed on KEGG's reference pathway by orthology. The organism may not use every step.

## Interactions and regulation (reference wiring, genes placed by orthology)
  Key: -> activation, -| inhibition, => induced expression, =| repressed expression, --- binding, -+- dissociation, ..> indirect effect, -/- lost interaction, ... state change.
  DFR88_08480 [MMAB]/DFR88_10320 [MMAB] -> Cob(II)alamin (binding/association)
  Cobamide coenzyme --- DFR88_07880 [MMAA]

## Genes
  DFR88_08480: cob(I)yrinic acid a,c-diamide adenosyltransferase [K00798; EC 2.5.1.17]
  DFR88_10320: cob(I)yrinic acid a,c-diamide adenosyltransferase [K00798; EC 2.5.1.17]
  DFR88_07880: methylmalonyl Co-A mutase-associated GTPase MeaB [K07588; EC 3.6.5.-]

Name of this pathway: Cobalamin transport and metabolism - Metallosphaera sedula Ron 12/II
KEGG pathway mpru04980
Class: Organismal Systems > Digestive system
